acIB-AMD-7_SEED_model (joshamilton/Hamilton_acI_2017): One carbon pool by folate
Organism: an organism or community that the file does not name
3 reactions and 3 genes.
The model file names no subsystems; reactions are grouped by the subsystem or pathway that their identifiers have in BiGG, VMH, KEGG or MetaCyc, so a group may be only a fragment of its pathway.

1. 5-methyltetrahydrofolate:NADP+ oxidoreductase, EC 1.7.99.5
   NADP + 5-Methyltetrahydrofolate <=> H+ + 5-10-Methylenetetrahydrofolate + NADPH  (cytosol_0)
   Genes: acIB-AMD-7_CDS_1275

2. 5-methyltetrahydrofolate:NAD+ oxidoreductase, EC 1.5.1.20
   5-Methyltetrahydrofolate + NAD <=> H+ + NADH + 5-10-Methylenetetrahydrofolate  (cytosol_0)
   Genes: acIB-AMD-7_CDS_1275

3. 5-Formyltetrahydrofolate cyclo-ligase (ADP-forming), EC 6.3.3.2
   ATP + 5-Formyltetrahydrofolate => 5-10-Methenyltetrahydrofolate + Phosphate + ADP  (cytosol_0)
   Genes: acIB-AMD-7_CDS_1389 or acIB-AMD-7_CDS_1613